output_pathwaytools_CFT073 (PaulineGHG/aucomana): glycine cleavage
Organism: an organism or community that the file does not name
3 reactions and 6 genes.

1. Glycine dehydrogenase (decarboxylating)
   glycine + H+ + a [glycine-cleavage complex H protein] N6-[(R)-lipoyl]-L-lysine <-> a [glycine-cleavage complex H protein] N6-aminomethyldihydrolipoyl-L-lysine + CO2  (cytosol)
   Genes: (c3483) or (c3120) or (c3484)

2. Aminomethyltransferase
   a [glycine-cleavage complex H protein] N6-aminomethyldihydrolipoyl-L-lysine + a tetrahydrofolate <-> a [glycine-cleavage complex H protein] N6-dihydrolipoyl-L-lysine + a 5,10-methylenetetrahydrofolate + ammonium  (cytosol)
   Genes: (c3121) or (c3485) or (c3484)

3. Glycine cleavage system H protein
   a [glycine-cleavage complex H protein] N6-dihydrolipoyl-L-lysine + NAD+ <-> a [glycine-cleavage complex H protein] N6-[(R)-lipoyl]-L-lysine + NADH + H+  (cytosol)
   Genes: (c0145) or (c3484)

Genes: c3483, c3120, c3484, c3121, c3485, c0145